One subsystem of Path2Models BMID000000142226, a genome-scale metabolic model of Azoarcus sp. KH32C: 25 reactions and 21 genes.
The model assigns no subsystems; reactions are grouped by the KEGG pathway of their KEGG reaction, so a group may be only a fragment of its pathway. Arrows are two-way because the pipeline did not curate directions.

1. 5,10-Methylenetetrahydrofolate:dUMP C-methyltransferase, EC 2.1.1.45
   (6R)-5,10-methylenetetrahydrofolate + dUMP ⇌ dTMP + dihydrofolate(2-)  (intracellular)
   Genes: AZKH_1296
   KEGG R02101

2. 5,6,7,8-tetrahydrofolate:NAD+ oxidoreductase, EC 1.5.1.3
   H(+) + NADH(2-) + dihydrofolate(2-) ⇌ (6S)-5,6,7,8-tetrahydrofolate + NAD(+)  (intracellular)
   Genes: AZKH_1295
   KEGG R00936

3. dihydrofolate:NAD+ oxidoreductase, EC 1.5.1.3
   H(+) + NADH(2-) + folate ⇌ dihydrofolate(2-) + NAD(+)  (intracellular)
   Genes: AZKH_1295
   KEGG R02235

4. 5,6,7,8-tetrahydrofolate:NADP+ oxidoreductase, EC 1.5.1.3
   H(+) + dihydrofolate(2-) + NADPH ⇌ NADP(+) + (6S)-5,6,7,8-tetrahydrofolate  (intracellular)
   Genes: AZKH_1295
   KEGG R00939

5. dihydrofolate:NADP+ oxidoreductase, EC 1.5.1.3
   H(+) + NADPH + folate ⇌ dihydrofolate(2-) + NADP(+)  (intracellular)
   Genes: AZKH_1295
   KEGG R02236

6. 5-methyltetrahydrofolate:NADP+ oxidoreductase, EC 1.5.1.20, 1.7.99.5
   H(+) + (6R)-5,10-methylenetetrahydrofolate + NADPH ⇌ 5-methyltetrahydrofolate(2-) + NADP(+)  (intracellular)
   Genes: AZKH_0542 or AZKH_p0165
   KEGG R01224

7. 5-Methyltetrahydrofolate:L-homocysteine S-methyltransferase, EC 2.1.1.13, 2.1.1.14
   L-methionine zwitterion + (6S)-5,6,7,8-tetrahydrofolate ⇌ homocysteine zwitterion + 5-methyltetrahydrofolate(2-)  (intracellular)
   Genes: AZKH_4385 or AZKH_p0164
   KEGG R00946

8. 5-methyltetrahydrofolate:NAD+ oxidoreductase, EC 1.5.1.20
   H(+) + NADH(2-) + (6R)-5,10-methylenetetrahydrofolate ⇌ 5-methyltetrahydrofolate(2-) + NAD(+)  (intracellular)
   Genes: AZKH_0542 or AZKH_p0165
   KEGG R07168

9. 5-methyltetrahydrofolate:ferredoxin oxidoreductase, EC 1.5.7.1
   2 H(+) + 2 reduced ferredoxin + (6R)-5,10-methylenetetrahydrofolate ⇌ 2 oxidized ferredoxin + 5-methyltetrahydrofolate(2-)  (intracellular)
   Genes: AZKH_0542 or AZKH_p0165
   KEGG R01217

10. 5,6,7,8-tetrahydrofolate:NAD+ oxidoreductase, EC 1.5.1.3
   2 H(+) + 2 NADH(2-) + folate ⇌ (6S)-5,6,7,8-tetrahydrofolate + 2 NAD(+)  (intracellular)
   Genes: AZKH_1295
   KEGG R00937

11. 5,10-methylenetetrahydrofolate:NAD+ oxidoreductase, EC 1.5.1.15, 1.5.1.5
   (6R)-5,10-methylenetetrahydrofolate + NAD(+) ⇌ NADH(2-) + (6R)-5,10-methenyltetrahydrofolate  (intracellular)
   Genes: AZKH_1455 or AZKH_p0143
   KEGG R01218

12. R04326, EC 2.1.2.2
   H2O + N(1)-(5-phospho-D-ribosyl)glycinamide(1-) + (6R)-5,10-methenyltetrahydrofolate ⇌ 2 H(+) + N(2)-formyl-N(1)-(5-phospho-D-ribosyl)glycinamide(2-) + (6S)-5,6,7,8-tetrahydrofolate  (intracellular)
   Genes: AZKH_3496
   KEGG R04326

13. 10-Formyltetrahydrofolate:5'-phosphoribosylglycinamide formyltransferase, EC 2.1.2.2
   H(+) + N(2)-formyl-N(1)-(5-phospho-D-ribosyl)glycinamide(2-) + (6S)-5,6,7,8-tetrahydrofolate ⇌ 10-formyltetrahydrofolate(2-) + N(1)-(5-phospho-D-ribosyl)glycinamide(1-)  (intracellular)
   Genes: AZKH_3496 or AZKH_0919
   KEGG R04325

14. 10-Formyltetrahydrofolate:5'-phosphoribosyl-5-amino-4-imidazolecarboxamide formyltransferase, EC 2.1.2.3
   10-formyltetrahydrofolate(2-) + 5-amino-1-(5-phospho-D-ribosyl)imidazole-4-carboxamide(2-) ⇌ 5-formamido-1-(5-phospho-D-ribosyl)imidazole-4-carboxamide(2-) + (6S)-5,6,7,8-tetrahydrofolate  (intracellular)
   Genes: AZKH_0919 or AZKH_3496
   KEGG R04560

15. 5,10-Methylenetetrahydrofolate:glycine hydroxymethyltransferase, EC 2.1.2.1
   (6R)-5,10-methylenetetrahydrofolate + H2O + glycine ⇌ L-serine + (6S)-5,6,7,8-tetrahydrofolate  (intracellular)
   Genes: AZKH_1009 or AZKH_p0186 or AZKH_p0655 or AZKH_2240 or AZKH_p0218 or AZKH_p0653
   KEGG R00945

16. S-aminomethyldihydrolipoylprotein:(6S)-tetrahydrofolate aminomethyltransferase (ammonia-forming), EC 2.1.2.10
   NH4(+) + dihydrolipoylprotein + (6R)-5,10-methylenetetrahydrofolate ⇌ (6S)-5,6,7,8-tetrahydrofolate + S(8)-aminomethyldihydrolipoylprotein  (intracellular)
   Genes: AZKH_2240 or AZKH_p0218 or AZKH_p0653 or AZKH_1009 or AZKH_p0186 or AZKH_p0655
   KEGG R04125

17. 10-Formyltetrahydrofolate amidohydrolase, EC 3.5.1.10
   H2O + 10-formyltetrahydrofolate(2-) ⇌ H(+) + formate + (6S)-5,6,7,8-tetrahydrofolate  (intracellular)
   Genes: AZKH_4426 or AZKH_p0170 or AZKH_p0204
   KEGG R00944

18. Formate:tetrahydrofolate ligase (ADP-forming), EC 3.5.4.9, 6.3.4.3
   ATP + formate + (6S)-5,6,7,8-tetrahydrofolate ⇌ 10-formyltetrahydrofolate(2-) + ADP + phosphate  (intracellular)
   Genes: AZKH_0919 or AZKH_3496
   KEGG R00943

19. 5,10-Methenyltetrahydrofolate 5-hydrolase (decyclizing), EC 3.5.4.9, 6.3.4.3
   H2O + (6R)-5,10-methenyltetrahydrofolate ⇌ H(+) + 10-formyltetrahydrofolate(2-)  (intracellular)
   Genes: AZKH_1455 or AZKH_p0143
   KEGG R01655

20. 10-Formyltetrahydrofolate:L-methionyl-tRNA N-formyltransferase, EC 2.1.2.9
   (6S)-5,6,7,8-tetrahydrofolate + N-formylmethionyl-tRNA(fMet) ⇌ 10-formyltetrahydrofolate(2-) + Met-tRNA(Met)  (intracellular)
   Genes: AZKH_0057
   KEGG R03940

21. 5,6,7,8-tetrahydrofolate:NADP+ oxidoreductase, EC 1.5.1.3
   2 H(+) + 2 NADPH + folate ⇌ 2 NADP(+) + (6S)-5,6,7,8-tetrahydrofolate  (intracellular)
   Genes: AZKH_1295
   KEGG R00940

22. 5,10-methylenetetrahydrofolate:NADP+ oxidoreductase, EC 1.5.1.5
   (6R)-5,10-methylenetetrahydrofolate + NADP(+) ⇌ (6R)-5,10-methenyltetrahydrofolate + NADPH  (intracellular)
   Genes: AZKH_1455 or AZKH_p0143
   KEGG R01220

23. S-Aminomethyldihydrolipoylprotein:(6S)-tetrahydrofolate aminomethyltransferase (ammonia-forming), EC 2.1.2.10
   H2O + (6R)-5,10-methenyltetrahydrofolate ⇌ H(+) + 5-Formyltetrahydrofolate  (intracellular)
   Genes: AZKH_2240 or AZKH_p0218 or AZKH_p0653
   KEGG R02300

24. 5-Formiminotetrahydrofolate:L-glutamate N-formiminotransferase, EC 2.1.2.5, 4.3.1.4
   L-glutamate + 5-formimidoyltetrahydrofolate(2-) ⇌ N-formimidoyl-L-glutamate(1-) + (6S)-5,6,7,8-tetrahydrofolate  (intracellular)
   Genes: AZKH_3293
   KEGG R02287

25. 5,10-Methylenetetrahydrofolate:D-alanine 2-hydroxymethyltransferase, EC 2.1.2.7
   D-alanine zwitterion + (6R)-5,10-methylenetetrahydrofolate + H2O ⇌ 2-methylserine zwitterion + (6S)-5,6,7,8-tetrahydrofolate  (intracellular)
   Genes: AZKH_1009 or AZKH_2240 or AZKH_p0186 or AZKH_p0218 or AZKH_p0653 or AZKH_p0655
   KEGG R01225

Subsystem: One carbon pool by folate